Lipopolysaccharide Biosynthesis / Recycling in an organism or community that the file does not name
Subsystem of E. coli iJR904 (bioasp/meneco-pp), a genome-scale metabolic model of an organism or community that the file does not name. It holds 15 reactions.
The model file names no subsystems; reactions are grouped by the subsystem or pathway that their identifiers have in BiGG, VMH, KEGG or MetaCyc, so a group may be only a fragment of its pathway.

reaction | equation | compartment | EC | gene rule | PMID
Endotoxin Synthesis (myristoyl transferase) | KDO(2)-lipid IV(A) with laurate + Myristoyl-ACP (n-C14:0ACP) -> KDO(2)-lipid (A) + ACP | cytosol | 2.3.1.243 | - | -
UDP-N-acetylglucosamine acyltransferase | (R)-3-Hydroxytetradecanoyl-[acyl-carrier protein] + UDP-N-acetyl-D-glucosamine <-> UDP-3-O-(3-hydroxytetradecanoyl)-N-acetylglucosamine + ACP | cytosol | 2.3.1.129 | - | -
UDP-3-O-acetylglucosamine deacetylase | H2O + UDP-3-O-(3-hydroxytetradecanoyl)-N-acetylglucosamine -> Acetate + UDP-3-O-(3-hydroxytetradecanoyl)-D-glucosamine | cytosol | 3.5.1.108 | - | -
D-glycero-D-manno-hepose 1-phosphate adenyltransferase | ATP C10H12N5O13P3 + D-Glycero-D-manno-heptose 1-phosphate + H+ -> Diphosphate + adphep-DD | cytosol | 2.7.7.70 | - | -
ADP-D-glycero-D-manno-heptose epimerase | adphep-DD -> adphep-LD | cytosol | 5.1.3.20 | - | -
D-glycero-D-manno-heptose 7-phosphate kinase | ATP C10H12N5O13P3 + D-Glycero-D-manno-heptose 7-phosphate -> ADP C10H12N5O10P2 + H+ + D-Glycero-D-manno-heptose 1,7-bisphosphate | cytosol | - | - | -
3-deoxy -D-manno-octulosonic -acid 8-phosphate synthase | D-Arabinose 5-phosphate + H2O + Phosphoenolpyruvate -> 3-Deoxy-D-manno-octulosonate 8-phosphate + Phosphate | cytosol | 2.5.1.55 | - | -
3-deoxy-manno-octulosonate-8-phosphatase | H2O + 3-Deoxy-D-manno-octulosonate 8-phosphate -> Phosphate + 3-Deoxy-D-manno-2-octulosonate | cytosol | 3.1.3.45 | - | -
3-deoxy-manno-octulosonate cytidylyltransferase | CTP C9H12N3O14P3 + 3-Deoxy-D-manno-2-octulosonate -> CMP-3-deoxy-D-manno-octulosonate + Diphosphate | cytosol | 2.7.7.38 | - | -
3-deoxy-D-manno-octulosonic acid transferase | CMP-3-deoxy-D-manno-octulosonate + 2,3,2'3'-Tetrakis(beta-hydroxymyristoyl)-D-glucosaminyl-1,6-beta-D-glucosamine 1,4'-bisphosphate -> H+ + KDO-lipid IV(A) + CMP C9H12N3O8P | cytosol | 2.4.99.12 | - | -
3-deoxy-D-manno-octulosonic acid transferase | CMP-3-deoxy-D-manno-octulosonate + KDO-lipid IV(A) -> H+ + KDO(2)-lipid IV(A) + CMP C9H12N3O8P | cytosol | 2.4.99.13 | - | -
Endotoxin Synthesis (palmitoleoyl ACP) | Cis-hexadec-9-enoyl-[acyl-carrier protein] (n-C16:1) + KDO(2)-lipid IV(A) -> ACP + KDO(2)-lipid IV(A) with palmitoleoyl | cytosol | - | - | -
Endotoxin Synthesis (myristoyl transferase) | KDO(2)-lipid IV(A) with palmitoleoyl + Myristoyl-ACP (n-C14:0ACP) -> Cold adapted KDO(2)-lipid (A) + ACP | cytosol | - | - | -
UDP-sugar hydrolase | H2O + UDP-2,3-bis(3-hydroxytetradecanoyl)glucosamine -> 2,3-Bis(3-hydroxytetradecanoyl)-beta-D-glucosaminyl 1-phosphate + 2 H+ + UMP C9H11N2O9P | cytosol | 3.6.1.54 | - | -
Lipid A disaccaride synthase | 2,3-Bis(3-hydroxytetradecanoyl)-beta-D-glucosaminyl 1-phosphate + UDP-2,3-bis(3-hydroxytetradecanoyl)glucosamine -> H+ + Lipid A Disaccharide + UDP C9H11N2O12P2 | cytosol | 2.4.1.182 | - | -